Path2Models BMID000000142321: Propanoate metabolism
Organism: Enterobacteriaceae bacterium (strain FGI 57)
16 reactions and 26 genes.
The model assigns no subsystems; reactions are grouped by the KEGG pathway of their KEGG reaction, so a group may be only a fragment of its pathway. Arrows are two-way because the pipeline did not curate directions.

- CoA + acetoacetyl-CoA(4-) <=> 2 acetyl-CoA(4-) in the intracellular. Acetyl-CoA:acetyl-CoA C-acetyltransferase (EC 2.3.1.16, 2.3.1.9), encoded by D782_0858.
- H(+) + malonyl-CoA(5-) + ADP + phosphate <=> acetyl-CoA(4-) + ATP + bicarbonate in the intracellular. Acetyl-CoA:carbon-dioxide ligase (ADP-forming) (EC 6.4.1.2), encoded by D782_0442 or D782_0443 or D782_1347 or D782_3686.
- H2O + acryloyl-CoA(4-) <=> 3-hydroxypropanoyl-CoA(4-) in the intracellular. 3-Hydroxypropionyl-CoA hydro-lyase (EC 4.2.1.116, 4.2.1.17), encoded by D782_1326 or D782_2327 or D782_4309.
- 3-oxopropanoate + L-glutamate <=> beta-alanine zwitterion + 2-oxoglutarate in the intracellular. beta-alanine:2-oxoglutarate aminotransferase (EC 2.6.1.19, 2.6.1.55), encoded by D782_2776 or D782_2802.
- 3-oxopropanoate + L-alanine zwitterion <=> beta-alanine zwitterion + pyruvate in the intracellular. L-Alanine:3-oxopropanoate aminotransferase (EC 2.6.1.18), encoded by D782_2776 or D782_2802.
- pyruvate + succinate(2-) <=> (2S,3R)-3-hydroxybutane-1,2,3-tricarboxylate in the intracellular. (2S,3R)-3-hydroxybutane-1,2,3-tricarboxylate pyruvate-lyase (succinate-forming) (EC 4.1.3.30), encoded by D782_1870.
- (2S,3R)-3-hydroxybutane-1,2,3-tricarboxylate <=> (Z)-but-2-ene-1,2,3-tricarboxylate + H2O in the intracellular. (2S,3R)-3-Hydroxybutane-1,2,3-tricarboxylate hydro-lyase (EC 4.2.1.99), encoded by D782_3751.
- (2R,3S)-2-methylcitrate <=> (Z)-but-2-ene-1,2,3-tricarboxylate + H2O in the intracellular. 2-Hydroxybutane-1,2,3-tricarboxylate hydro-lyase (EC 4.2.1.79), encoded by D782_1872.
- methylglyoxal + phosphate <=> glycerone phosphate in the intracellular. glycerone-phosphate phosphate-lyase (methylglyoxal-forming) (EC 4.2.3.3), encoded by D782_2851.
- ATP + propionate <=> propanoyl phosphate + ADP in the intracellular. ATP:propanoate phosphotransferase (EC 2.7.2.1, 2.7.2.15), encoded by D782_0577 or D782_1375.
- CoA + propanoyl phosphate <=> propionyl-CoA(4-) + phosphate in the intracellular. propanoyl-CoA:phosphate propanoyltransferase (EC 2.3.1.8, 2.3.1.n10), encoded by D782_1374.
- formate + propionyl-CoA(4-) <=> CoA + 2-oxobutanoate in the intracellular. propanoyl-CoA:formate C-propanoyltransferase (EC 2.3.1.54), encoded by D782_0578 or D782_0965 or D782_2909 or D782_2994 or D782_3573.
- H(+) + AMP + propionyl-CoA(4-) <=> CoA + propanoyl-AMP(1-) in the intracellular. Propionyladenylate:CoA propionyltransferase (EC 6.2.1.1, 6.2.1.17), encoded by D782_1873 or D782_4186.
- H(+) + ATP + propionate <=> diphosphate(3-) + propanoyl-AMP(1-) in the intracellular. ATP:propanoate adenylyltransferase (EC 2.8.3.1, 6.2.1.1, 6.2.1.17), encoded by D782_1873 or D782_4186.
- ADP + phosphate + succinyl-CoA(5-) <=> CoA + succinate(2-) + ATP in the intracellular. Succinate:CoA ligase (ADP-forming) (EC 6.2.1.4, 6.2.1.5), encoded by D782_3128 or D782_3129.
- H(+) + CoA + succinate(2-) + GTP <=> GDP(2-) + phosphate + succinyl-CoA(5-) in the intracellular. Succinate:CoA ligase (GDP-forming) (EC 6.2.1.4), encoded by D782_3128 or D782_3129.